Ec_iAF1260 (abdoudesouki/ccFBApy): Glycine and Serine Metabolism
Organism: Escherichia coli str. K-12 substr. MG1655
14 reactions and 15 genes.
The model file names no subsystems; reactions are grouped by the subsystem or pathway that their identifiers have in BiGG, VMH, KEGG or MetaCyc, so a group may be only a fragment of its pathway.

1. D serine dehydrogenase (R_DSERDHr)
   NADP+ + D Serine <-> H + Nicotinamide adenine dinucleotide phosphate reduced + 2 Aminomalonate semialdehyde  (cytosol)
   Genes: ydfG [b1539]

2. L serine dehydrogenase (R_LSERDHr), EC 1.1.1.276
   NADP+ + L Serine <-> H + Nicotinamide adenine dinucleotide phosphate reduced + 2 Aminomalonate semialdehyde  (cytosol)
   Genes: ydfG [b1539]

3. glycerate kinase (R_GLYCK2), EC 2.7.1.165, 2.7.1.31
   ATP + R Glycerate -> ADP + H + D Glycerate 2 phosphate  (cytosol)
   Genes: garK [b3124]

4. N methyltryptophan oxidase (R_MTRPOX), EC 1.5.3.2
   H2O + O2 + N Methyltryptophan -> Hydrogen peroxide + L Tryptophan + Formaldehyde  (cytosol)
   Genes: solA [b1059]

5. phosphoglycerate dehydrogenase (R_PGCD), EC 1.1.1.95
   NAD+ + 3 Phospho D glycerate -> H + Nicotinamide adenine dinucleotide reduced + 3 Phosphohydroxypyruvate  (cytosol)
   Genes: serA [b2913]

6. phosphoserine transaminase (R_PSERT), EC 2.6.1.52
   L Glutamate + 3 Phosphohydroxypyruvate -> 2 Oxoglutarate + O Phospho L serine  (cytosol)
   Genes: serC [b0907]

7. phosphoserine phosphatase L serine (R_PSP_L), EC 3.1.3.3
   H2O + O Phospho L serine -> Phosphate + L Serine  (cytosol)
   Genes: serB [b4388]

8. glycine hydroxymethyltransferase reversible (R_GHMT2r), EC 2.1.2.1
   5 6 7 8 Tetrahydrofolate + L Serine <-> H2O + Glycine + 5 10 Methylenetetrahydrofolate  (cytosol)
   Genes: glyA [b2551]

9. glycine C acetyltransferase (R_GLYAT), EC 2.3.1.29, 2.3.1.37
   Acetyl CoA + Glycine <-> CoA + L 2 Amino 3 oxobutanoate  (cytosol)
   Genes: kbl [b3617]

10. L serine deaminase (R_SERD_L), EC 4.3.1.15, 4.3.1.17, 4.3.1.19
   L Serine -> Ammonium + Pyruvate  (cytosol)
   Genes: tdcG [b4471] or sdaA [b1814] or sdaB [b2797] or tnaA [b3708]

11. phospho L serine phosphatase periplasmic (R_PSP_Lpp), EC 3.1.3.3
   H2O + O Phospho L serine -> Phosphate + L Serine  (periplasm)
   Genes: aphA [b4055]

12. sarcosine oxidase (R_SARCOX), EC 1.5.3.1
   H2O + O2 + Sarcosine -> Hydrogen peroxide + Glycine + Formaldehyde  (cytosol)
   Genes: solA [b1059]

13. D serine deaminase (R_SERD_D), EC 4.3.1.18
   D Serine -> Ammonium + Pyruvate  (cytosol)
   Genes: dsdA [b2366]

14. L threonine dehydrogenase (R_THRD), EC 1.1.1.103
   NAD+ + L Threonine -> H + Nicotinamide adenine dinucleotide reduced + L 2 Amino 3 oxobutanoate  (cytosol)
   Genes: tdh [b3616]